Pathway: Butanoate metabolism - Arthrobacter sp. 'calajunan' LS16
KEGG pathway arl00650
Organism: Arthrobacter sp. 'calajunan' LS16 (Prokaryotes > Bacteria > Actinomycetota > Arthrobacter)
The steps and any description are KEGG's general ones. This genome's genes are matched to them by orthology.
Only part of this genome's gene assignments is listed here.
Class: Metabolism > Carbohydrate metabolism

[GABA (gamma-Aminobutyrate) shunt (module M00027, partly present)]
(1) L-Glutamate => 4-Aminobutanoate. Reaction R00261.
(2) 4-Aminobutanoate <=> Succinate semialdehyde. 4-Aminobutanoate + 2-Oxoglutarate <=> Succinate semialdehyde + L-Glutamate (R01648, EC 2.6.1.19). Catalysed by 4-aminobutyrate aminotransferase / (S)-3-amino-2-methylpropionate transaminase / 5-aminovalerate transaminase: AFL94_02775, AFL94_12405.
(3) Succinate semialdehyde => Succinate. Succinate semialdehyde + NAD+ + H2O <=> Succinate + NADH + H+ (R00713, EC 1.2.1.16). Catalysed by succinate-semialdehyde dehydrogenase / glutarate-semialdehyde dehydrogenase: AFL94_03725, AFL94_13640, AFL94_15570, AFL94_15620, AFL94_17530. Alternatively: Succinate semialdehyde + NADP+ + H2O <=> Succinate + NADPH + H+ (R00714, EC 1.2.1.16, 1.2.1.79). Catalysed by succinate-semialdehyde dehydrogenase / glutarate-semialdehyde dehydrogenase: AFL94_03725, AFL94_13640, AFL94_15570, AFL94_15620, AFL94_17530.

[Further reactions]
Acetyl-CoA <=> Acetoacetyl-CoA. 2 Acetyl-CoA <=> CoA + Acetoacetyl-CoA (R00238, EC 2.3.1.9). Catalysed by acetyl-CoA C-acetyltransferase: AFL94_07530, AFL94_08105, AFL94_09895, AFL94_14615, AFL94_16410, AFL94_16465, AFL94_17160, AFL94_17580.
Acetoacetate <=> (R)-3-Hydroxybutanoate. (R)-3-Hydroxybutanoate + NAD+ <=> Acetoacetate + NADH + H+ (R01361, EC 1.1.1.30). Catalysed by 3-hydroxybutyrate dehydrogenase: AFL94_14415.
Acetoacetate <=> Acetoacetyl-CoA. Succinyl-CoA + Acetoacetate <=> Succinate + Acetoacetyl-CoA (R00410, EC 2.8.3.5). Catalysed by 3-oxoacid CoA-transferase subunit A: AFL94_14605; 3-oxoacid CoA-transferase subunit B: AFL94_14610.
Acetoacetate => Acetoacetyl-CoA. ATP + Acetoacetate + CoA <=> AMP + Diphosphate + Acetoacetyl-CoA (R01357, EC 6.2.1.16). Catalysed by acetoacetyl-CoA synthetase: AFL94_17495.
Succinate <=> Fumarate. Quinone + Succinate <=> Hydroquinone + Fumarate (R02164, EC 1.3.5.1). Catalysed by succinate dehydrogenase flavoprotein subunit: AFL94_03415, AFL94_09420; succinate dehydrogenase iron-sulfur subunit: AFL94_03410.
Pyruvate => (S)-2-Acetolactate. (S)-2-Acetolactate + CO2 <=> 2 Pyruvate (R00226, EC 2.2.1.6). Catalysed by acetolactate synthase I/II/III large subunit: AFL94_00780, AFL94_01195, AFL94_02785, AFL94_04985, AFL94_06930, AFL94_15625; acetolactate synthase I/III small subunit: AFL94_06935.
Butanal => Butanoyl-CoA. Butanal + CoA + NAD+ <=> Butanoyl-CoA + NADH + H+ (R01172, EC 1.2.1.10). Catalysed by acetaldehyde dehydrogenase: AFL94_16315.
Crotonoyl-CoA <=> (S)-3-Hydroxybutanoyl-CoA. (S)-3-Hydroxybutanoyl-CoA <=> Crotonoyl-CoA + H2O (R03026, EC 4.2.1.150). Catalysed by short-chain-enoyl-CoA hydratase: AFL94_00195, AFL94_12625.
(S)-3-Hydroxybutanoyl-CoA <=> Acetoacetyl-CoA. (S)-3-Hydroxybutanoyl-CoA + NADP+ <=> Acetoacetyl-CoA + NADPH + H+ (R01976, EC 1.1.1.157). Catalysed by 3-hydroxybutyryl-CoA dehydrogenase: AFL94_02835, AFL94_09380, AFL94_12620.
2-Hydroxyglutarate <=> 2-Hydroxyglutaryl-CoA. Acetyl-CoA + 2-Hydroxyglutarate <=> Acetate + 2-Hydroxyglutaryl-CoA (R04000, EC 2.8.3.12). Catalysed by glutaconate CoA-transferase, subunit A: AFL94_16375.
Succinyl-CoA <=> Succinate. Succinyl-CoA + Acetate <=> Acetyl-CoA + Succinate (R10343, EC 2.8.3.18). Catalysed by succinyl-CoA:acetate CoA-transferase: AFL94_17370.
